One subsystem of Lactobacillus farciminis strain CNCM-I-3699-S (Tjmoutinho/Lactobacillus), a genome-scale metabolic model of Companilactobacillus farciminis: 15 reactions and 14 genes.
The model file names no subsystems; reactions are grouped by the subsystem or pathway that their identifiers have in BiGG, VMH, KEGG or MetaCyc, so a group may be only a fragment of its pathway.

1. beta-D-Glucose:NAD+ 1-oxoreductase, EC 1.1.1.118, 1.1.1.47
   NAD + beta-D-Glucose ⇌ NADH + H+ + Gluconolactone  (cytosol)
   Genes: 1612_._27_._peg_._985 or 1612_._27_._peg_._985

2. beta-D-Glucose:NADP+ 1-oxoreductase, EC 1.1.1.119, 1.1.1.47
   NADP + beta-D-Glucose ⇌ NADPH + H+ + Gluconolactone  (cytosol)
   Genes: 1612_._27_._peg_._985 or 1612_._27_._peg_._985

3. ATP:D-ribose 5-phosphotransferase, EC 2.7.1.15
   ATP + D-Ribose ⇌ ADP + H+ + ribose-5-phosphate  (cytosol)
   Genes: 1612_._27_._peg_._1321

4. ATP:D-ribose-5-phosphate diphosphotransferase, EC 2.7.6.1
   ATP + ribose-5-phosphate ⇌ AMP + H+ + PRPP  (cytosol)
   Genes: 1612_._27_._peg_._398 or 1612_._27_._peg_._526

5. D-Ribose 1,5-phosphomutase, EC 5.4.2.2, 5.4.2.7
   Ribose 1-phosphate ⇌ ribose-5-phosphate  (cytosol)
   Genes: 1612_._27_._peg_._1857

6. ATP:2-dehydro-3-deoxy-D-gluconate 6-phosphotransferase, EC 2.7.1.178, 2.7.1.45
   ATP + 2-keto-3-deoxygluconate ⇌ ADP + H+ + 2-Keto-3-deoxy-6-phosphogluconate  (cytosol)
   Genes: 1612_._27_._peg_._782

7. 2-deoxy-D-ribose-5-phosphate acetaldehyde-lyase (D-glyceraldehyde-3-phosphate-forming), EC 4.1.2.4
   deoxyribose-5-phosphate ⇌ Acetaldehyde + Glyceraldehyde3-phosphate  (cytosol)
   Genes: 1612_._27_._peg_._682

8. Sedoheptulose-7-phosphate:D-glyceraldehyde-3-phosphate glycolaldehyde transferase, EC 2.2.1.1
   Glyceraldehyde3-phosphate + Sedoheptulose7-phosphate → ribose-5-phosphate + D-Xylulose5-phosphate  (cytosol)

9. D-Ribulose-5-phosphate 3-epimerase, EC 5.1.3.1
   D-Ribulose5-phosphate ⇌ D-Xylulose5-phosphate  (cytosol)
   Genes: 1612_._27_._peg_._1758

10. D-Xylulose 5-phosphate D-glyceraldehyde-3-phosphate-lyase (adding phosphate; acetyl-phosphate-forming), EC 4.1.2.22, 4.1.2.9
   Phosphate + D-Xylulose5-phosphate → H2O + Glyceraldehyde3-phosphate + Acetylphosphate  (cytosol)
   Genes: 1612_._27_._peg_._1102

11. Deoxyribokinase, EC 2.7.1.15
   ADP + H+ + deoxyribose-5-phosphate ⇌ ATP + Thyminose  (cytosol)
   Genes: 1612_._27_._peg_._1321

12. ATP:D-Gluconate 6-phosphotransferase, EC 2.7.1.12
   ATP + GLCN ⇌ ADP + H+ + 6-Phospho-D-gluconate  (cytosol)
   Genes: (1612_._27_._peg_._47 or 1612_._27_._peg_._48) or (1612_._27_._peg_._47 or 1612_._27_._peg_._48)

13. 6-Phospho-D-gluconate:NADP+ 2-oxidoreductase (decarboxylating), EC 1.1.1.351, 1.1.1.44
   NADP + 6-Phospho-D-gluconate → NADPH + CO2 + D-Ribulose5-phosphate  (cytosol)
   Genes: 1612_._27_._peg_._1709 or 1612_._27_._peg_._506

14. D-ribose-5-phosphate aldose-ketose-isomerase, EC 5.3.1.6
   D-Ribulose5-phosphate → ribose-5-phosphate  (cytosol)

15. beta-D-Glucose-6-phosphate:NADP+ 1-oxoreductase, EC 1.1.1.49
   NADP + beta-D-Glucose 6-phosphate ⇌ NADPH + H+ + 6-phospho-D-glucono-1-5-lactone  (cytosol)
   Genes: 1612_._27_._peg_._187

Subsystem: Pentose phosphate pathway